Transport, extracellular in Mus musculus (part 8 of 11)
Subsystem of Mus musculus (BaloniLab/iMiceBrain), a genome-scale metabolic model of Mus musculus. It holds 1865 reactions and 261 genes.

reaction | equation | compartment | EC | gene rule | PMID
Transport of AsntyrGly, Extracellular | H+ [extracellular] + Asparaginyl-Tyrosyl-Glycine [extracellular] <=> H+ [cytoplasm] + Asparaginyl-Tyrosyl-Glycine [cytoplasm] | several | - | Slc15a1 or Slc15a2 | -
Transport of AsntyrPhe, Extracellular | H+ [extracellular] + Asparaginyl-Tyrosyl-Phenylalanine [extracellular] <=> H+ [cytoplasm] + Asparaginyl-Tyrosyl-Phenylalanine [cytoplasm] | several | - | Slc15a1 or Slc15a2 | -
Transport of AsntyrThr, Extracellular | H+ [extracellular] + Asparaginyl-Tyrosyl-Threonine [extracellular] <=> H+ [cytoplasm] + Asparaginyl-Tyrosyl-Threonine [cytoplasm] | several | - | Slc15a1 or Slc15a2 | -
Transport of AspAlaArg, Extracellular | H+ [extracellular] + Asparaginyl-Alanyl-Arginine [extracellular] <=> H+ [cytoplasm] + Asparaginyl-Alanyl-Arginine [cytoplasm] | several | - | Slc15a1 or Slc15a2 | -
Transport of AspAsnGlu, Extracellular | H+ [extracellular] + Aspartyl-Asparaginyl-Glutamate [extracellular] <=> H+ [cytoplasm] + Aspartyl-Asparaginyl-Glutamate [cytoplasm] | several | - | Slc15a1 or Slc15a2 | -
Transport of AspGlu, Extracellular | H+ [extracellular] + Aspartyl-Glutamate [extracellular] <=> H+ [cytoplasm] + Aspartyl-Glutamate [cytoplasm] | several | - | Slc15a1 or Slc15a2 | -
Transport of AspGluPro, Extracellular | H+ [extracellular] + Aspartyl-Glutamyl-Proline [extracellular] <=> H+ [cytoplasm] + Aspartyl-Glutamyl-Proline [cytoplasm] | several | - | Slc15a1 or Slc15a2 | -
Transport of AspGluTrp, Extracellular | H+ [extracellular] + Aspartyl-Glutamyl-Tryptophan [extracellular] <=> H+ [cytoplasm] + Aspartyl-Glutamyl-Tryptophan [cytoplasm] | several | - | Slc15a1 or Slc15a2 | -
Transport of AspHisCys, Extracellular | H+ [extracellular] + Aspartyl-Histidyl-Cysteine [extracellular] <=> H+ [cytoplasm] + Aspartyl-Histidyl-Cysteine [cytoplasm] | several | - | Slc15a1 or Slc15a2 | -
Transport of AspHisPro, Extracellular | H+ [extracellular] + Aspartyl-Histidyl-Proline [extracellular] <=> H+ [cytoplasm] + Aspartyl-Histidyl-Proline [cytoplasm] | several | - | Slc15a1 or Slc15a2 | -
Transport of AspLysGlu, Extracellular | H+ [extracellular] + Aspartyl-Lysyl-Glutamate [extracellular] <=> H+ [cytoplasm] + Aspartyl-Lysyl-Glutamate [cytoplasm] | several | - | Slc15a1 or Slc15a2 | -
Transport of AspLysHis, Extracellular | H+ [extracellular] + Aspartyl-Lysyl-Histidine [extracellular] <=> H+ [cytoplasm] + Aspartyl-Lysyl-Histidine [cytoplasm] | several | - | Slc15a1 or Slc15a2 | -
Transport of AspMetAsp, Extracellular | H+ [extracellular] + Aspartyl-Methionyl-Aspartate [extracellular] <=> H+ [cytoplasm] + Aspartyl-Methionyl-Aspartate [cytoplasm] | several | - | Slc15a1 or Slc15a2 | -
Transport of AspProLys, Extracellular | H+ [extracellular] + Aspartyl-Prolyl-Lysine [extracellular] <=> H+ [cytoplasm] + Aspartyl-Prolyl-Lysine [cytoplasm] | several | - | Slc15a1 or Slc15a2 | -
Transport of AspValAsn, Extracellular | H+ [extracellular] + Aspartyl-Valyl-Asparagine [extracellular] <=> H+ [cytoplasm] + Aspartyl-Valyl-Asparagine [cytoplasm] | several | - | Slc15a1 or Slc15a2 | -
Transport of CysAsnMet, Extracellular | H+ [extracellular] + Cystyl-Asparaginyl-Methionine [extracellular] <=> H+ [cytoplasm] + Cystyl-Asparaginyl-Methionine [cytoplasm] | several | - | Slc15a1 or Slc15a2 | -
Transport of CysAspPhe, Extracellular | H+ [extracellular] + Cystyl-Aspartyl-Phenylalanine [extracellular] <=> H+ [cytoplasm] + Cystyl-Aspartyl-Phenylalanine [cytoplasm] | several | - | Slc15a1 or Slc15a2 | -
Transport of CysCys, Extracellular | H+ [extracellular] + Cystyl-Cysteine [extracellular] <=> H+ [cytoplasm] + Cystyl-Cysteine [cytoplasm] | several | - | Slc15a1 or Slc15a2 | -
Transport of CysGlnMet, Extracellular | H+ [extracellular] + Cystyl-Glutaminyl-Methionine [extracellular] <=> H+ [cytoplasm] + Cystyl-Glutaminyl-Methionine [cytoplasm] | several | - | Slc15a1 or Slc15a2 | -
Transport of CysGluHis, Extracellular | H+ [extracellular] + Cystyl-Glutamyl-Histidine [extracellular] <=> H+ [cytoplasm] + Cystyl-Glutamyl-Histidine [cytoplasm] | several | - | Slc15a1 or Slc15a2 | -
Transport of CysGluTrp, Extracellular | H+ [extracellular] + Cystyl-Glutamyl-Tryptophan [extracellular] <=> H+ [cytoplasm] + Cystyl-Glutamyl-Tryptophan [cytoplasm] | several | - | Slc15a1 or Slc15a2 | -
Transport of CysLeuThr, Extracellular | H+ [extracellular] + Cystyl-Leucyl-Threonine [extracellular] <=> H+ [cytoplasm] + Cystyl-Leucyl-Threonine [cytoplasm] | several | - | Slc15a1 or Slc15a2 | -
Transport of CysSerMet, Extracellular | H+ [extracellular] + Cystyl-Seryl-Methionine [extracellular] <=> H+ [cytoplasm] + Cystyl-Seryl-Methionine [cytoplasm] | several | - | Slc15a1 or Slc15a2 | -
Transport of CystyrAsn, Extracellular | H+ [extracellular] + Cystyl-Tyrosyl-Asparagine [extracellular] <=> H+ [cytoplasm] + Cystyl-Tyrosyl-Asparagine [cytoplasm] | several | - | Slc15a1 or Slc15a2 | -
Transport of GlnAsnGln, Extracellular | H+ [extracellular] + Glutaminyl-Asparaginyl-Glutamine [extracellular] <=> H+ [cytoplasm] + Glutaminyl-Asparaginyl-Glutamine [cytoplasm] | several | - | Slc15a1 or Slc15a2 | -
Transport of GlnHisHis, Extracellular | H+ [extracellular] + Glutaminyl-Histidyl-Histidine [extracellular] <=> H+ [cytoplasm] + Glutaminyl-Histidyl-Histidine [cytoplasm] | several | - | Slc15a1 or Slc15a2 | -
Transport of GlnHisLys, Extracellular | H+ [extracellular] + Glutaminyl-Histidyl-Lysine [extracellular] <=> H+ [cytoplasm] + Glutaminyl-Histidyl-Lysine [cytoplasm] | several | - | Slc15a1 or Slc15a2 | -
Transport of GlnLysLys, Extracellular | H+ [extracellular] + Glutaminyl-Lysyl-Lysine [extracellular] <=> H+ [cytoplasm] + Glutaminyl-Lysyl-Lysine [cytoplasm] | several | - | Slc15a1 or Slc15a2 | -
Transport of GlnLysTrp, Extracellular | H+ [extracellular] + Glutaminyl-Lysyl-Tryptophan [extracellular] <=> H+ [cytoplasm] + Glutaminyl-Lysyl-Tryptophan [cytoplasm] | several | - | Slc15a1 or Slc15a2 | -
Transport of GlnProGlu, Extracellular | H+ [extracellular] + Glutaminyl-Prolyl-Glutamate [extracellular] <=> H+ [cytoplasm] + Glutaminyl-Prolyl-Glutamate [cytoplasm] | several | - | Slc15a1 or Slc15a2 | -
Transport of GlnTrpGlu, Extracellular | H+ [extracellular] + Glutaminyl-Tryptophanyl-Glutamate [extracellular] <=> H+ [cytoplasm] + Glutaminyl-Tryptophanyl-Glutamate [cytoplasm] | several | - | Slc15a1 or Slc15a2 | -
Transport of GlntyrLeu, Extracellular | H+ [extracellular] + Glutaminyl-Tyrosyl-Leucine [extracellular] <=> H+ [cytoplasm] + Glutaminyl-Tyrosyl-Leucine [cytoplasm] | several | - | Slc15a1 or Slc15a2 | -
Transport of GluArgLeu, Extracellular | H+ [extracellular] + Glutaminyl-Arginyl-Leucine [extracellular] <=> H+ [cytoplasm] + Glutaminyl-Arginyl-Leucine [cytoplasm] | several | - | Slc15a1 or Slc15a2 | -
Transport of GluAsnLeu, Extracellular | H+ [extracellular] + Glutaminyl-Asparaginyl-Leucine [extracellular] <=> H+ [cytoplasm] + Glutaminyl-Asparaginyl-Leucine [cytoplasm] | several | - | Slc15a1 or Slc15a2 | -
Transport of GluGlu, Extracellular | H+ [extracellular] + Glutamyl-Glutamate [extracellular] <=> H+ [cytoplasm] + Glutamyl-Glutamate [cytoplasm] | several | - | Slc15a1 or Slc15a2 | -
Transport of GluIleLys, Extracellular | H+ [extracellular] + Glutamyl-Isoleucyl-Lysine [extracellular] <=> H+ [cytoplasm] + Glutamyl-Isoleucyl-Lysine [cytoplasm] | several | - | Slc15a1 or Slc15a2 | -
Transport of GluLeu, Extracellular | H+ [extracellular] + Glutamyl-Leucine [extracellular] <=> H+ [cytoplasm] + Glutamyl-Leucine [cytoplasm] | several | - | Slc15a1 or Slc15a2 | -
Transport of GluMet, Extracellular | H+ [extracellular] + Glutamyl-Methionine [extracellular] <=> H+ [cytoplasm] + Glutamyl-Methionine [cytoplasm] | several | - | Slc15a1 or Slc15a2 | -
Transport of GluMetHis, Extracellular | H+ [extracellular] + Glutamyl-Methioninyl-Histidine [extracellular] <=> H+ [cytoplasm] + Glutamyl-Methioninyl-Histidine [cytoplasm] | several | - | Slc15a1 or Slc15a2 | -
Transport of GluThr, Extracellular | H+ [extracellular] + Glutamyl-Threonine [extracellular] <=> H+ [cytoplasm] + Glutamyl-Threonine [cytoplasm] | several | - | Slc15a1 or Slc15a2 | -
Transport of GluThrLys, Extracellular | H+ [extracellular] + Glutamyl-Threonyl-Lysine [extracellular] <=> H+ [cytoplasm] + Glutamyl-Threonyl-Lysine [cytoplasm] | several | - | Slc15a1 or Slc15a2 | -
Transport of GluTrpAla, Extracellular | H+ [extracellular] + Glutamyl-Tryptophanyl-Alanine [extracellular] <=> H+ [cytoplasm] + Glutamyl-Tryptophanyl-Alanine [cytoplasm] | several | - | Slc15a1 or Slc15a2 | -
Transport of GlyHisAsn, Extracellular | H+ [extracellular] + Glycyl-Histidyl-Asparagine [extracellular] <=> H+ [cytoplasm] + Glycyl-Histidyl-Asparagine [cytoplasm] | several | - | Slc15a1 or Slc15a2 | -
Transport of GlyHisLys, Extracellular | H+ [extracellular] + Glycyl-Histidyl-Lysine [extracellular] <=> H+ [cytoplasm] + Glycyl-Histidyl-Lysine [cytoplasm] | several | - | Slc15a1 or Slc15a2 | -
Transport of GlyLysCys, Extracellular | H+ [extracellular] + Glycyl-Lysyl-Cysteine [extracellular] <=> H+ [cytoplasm] + Glycyl-Lysyl-Cysteine [cytoplasm] | several | - | Slc15a1 or Slc15a2 | -
Transport of GlyLysPhe, Extracellular | H+ [extracellular] + Glycyl-Lysyl-Phenylalanine [extracellular] <=> H+ [cytoplasm] + Glycyl-Lysyl-Phenylalanine [cytoplasm] | several | - | Slc15a1 or Slc15a2 | -
Transport of GlytyrLys, Extracellular | H+ [extracellular] + Glycyl-Tyrosyl-Lysine [extracellular] <=> H+ [cytoplasm] + Glycyl-Tyrosyl-Lysine [cytoplasm] | several | - | Slc15a1 or Slc15a2 | -
Transport of GlyValHis, Extracellular | H+ [extracellular] + Glycyl-Valyl-Histidine [extracellular] <=> H+ [cytoplasm] + Glycyl-Valyl-Histidine [cytoplasm] | several | - | Slc15a1 or Slc15a2 | -
Transport of HisArgCys, Extracellular | H+ [extracellular] + Histidyl-Arginyl-Cysteine [extracellular] <=> H+ [cytoplasm] + Histidyl-Arginyl-Cysteine [cytoplasm] | several | - | Slc15a1 or Slc15a2 | -
Transport of HisArgSer, Extracellular | H+ [extracellular] + Histidyl-Arginyl-Serine [extracellular] <=> H+ [cytoplasm] + Histidyl-Arginyl-Serine [cytoplasm] | several | - | Slc15a1 or Slc15a2 | -
Transport of HisAsp, Extracellular | H+ [extracellular] + Histidyl-Aspartate [extracellular] <=> H+ [cytoplasm] + Histidyl-Aspartate [cytoplasm] | several | - | Slc15a1 or Slc15a2 | -
Transport of HisCysCys, Extracellular | H+ [extracellular] + Histidyl-Cystyl-Cysteine [extracellular] <=> H+ [cytoplasm] + Histidyl-Cystyl-Cysteine [cytoplasm] | several | - | Slc15a1 or Slc15a2 | -
Transport of HisGlnAla, Extracellular | H+ [extracellular] + Histidyl-Glutaminyl-Alanine [extracellular] <=> H+ [cytoplasm] + Histidyl-Glutaminyl-Alanine [cytoplasm] | several | - | Slc15a1 or Slc15a2 | -
Transport of HisGlu, Extracellular | H+ [extracellular] + Histidyl-Glutamate [extracellular] <=> H+ [cytoplasm] + Histidyl-Glutamate [cytoplasm] | several | - | Slc15a1 or Slc15a2 | -
Transport of HisGluGln, Extracellular | H+ [extracellular] + Histidyl-Glutamyl-Glutamine [extracellular] <=> H+ [cytoplasm] + Histidyl-Glutamyl-Glutamine [cytoplasm] | several | - | Slc15a1 or Slc15a2 | -
Transport of HisGlyLys, Extracellular | H+ [extracellular] + Histidyl-Lysyl-Lysine [extracellular] <=> H+ [cytoplasm] + Histidyl-Lysyl-Lysine [cytoplasm] | several | - | Slc15a1 or Slc15a2 | -
Transport of HisHisLys, Extracellular | H+ [extracellular] + Histidyl-Histidyl-Lysine [extracellular] <=> H+ [cytoplasm] + Histidyl-Histidyl-Lysine [cytoplasm] | several | - | Slc15a1 or Slc15a2 | -
Transport of HisLysAla, Extracellular | H+ [extracellular] + Histidyl-Lysyl-Alanine [extracellular] <=> H+ [cytoplasm] + Histidyl-Lysyl-Alanine [cytoplasm] | several | - | Slc15a1 or Slc15a2 | -
Transport of HisLysGlu, Extracellular | H+ [extracellular] + Histidyl-Lysyl-Glutamate [extracellular] <=> H+ [cytoplasm] + Histidyl-Lysyl-Glutamate [cytoplasm] | several | - | Slc15a1 or Slc15a2 | -
Transport of HisLysIle, Extracellular | H+ [extracellular] + Histidyl-Lysyl-Isoleucine [extracellular] <=> H+ [cytoplasm] + Histidyl-Lysyl-Isoleucine [cytoplasm] | several | - | Slc15a1 or Slc15a2 | -
Transport of HisLysThr, Extracellular | H+ [extracellular] + Histidyl-Lysyl-Threonine [extracellular] <=> H+ [cytoplasm] + Histidyl-Lysyl-Threonine [cytoplasm] | several | - | Slc15a1 or Slc15a2 | -
Transport of HisLysVal, Extracellular | H+ [extracellular] + Histidyl-Lysyl-Valine [extracellular] <=> H+ [cytoplasm] + Histidyl-Lysyl-Valine [cytoplasm] | several | - | Slc15a1 or Slc15a2 | -
Transport of HisMet, Extracellular | H+ [extracellular] + Histidyl-Methionine [extracellular] <=> H+ [cytoplasm] + Histidyl-Methionine [cytoplasm] | several | - | Slc15a1 or Slc15a2 | -
Transport of HisMetGln, Extracellular | H+ [extracellular] + Histidyl-Methionyl-Glutamine [extracellular] <=> H+ [cytoplasm] + Histidyl-Methionyl-Glutamine [cytoplasm] | several | - | Slc15a1 or Slc15a2 | -
Transport of HisPheArg, Extracellular | H+ [extracellular] + Histidyl-Phenylalanyl-Arginine [extracellular] <=> H+ [cytoplasm] + Histidyl-Phenylalanyl-Arginine [cytoplasm] | several | - | Slc15a1 or Slc15a2 | -
Transport of HisProLys, Extracellular | H+ [extracellular] + Histidyl-Prolyl-Lysine [extracellular] <=> H+ [cytoplasm] + Histidyl-Prolyl-Lysine [cytoplasm] | several | - | Slc15a1 or Slc15a2 | -
Transport of HisTrpHis, Extracellular | H+ [extracellular] + Histidyl-Tryptophanyl-Histidine [extracellular] <=> H+ [cytoplasm] + Histidyl-Tryptophanyl-Histidine [cytoplasm] | several | - | Slc15a1 or Slc15a2 | -
Transport of IleArgIle, Extracellular | H+ [extracellular] + Isoleucyl-Arginyl-Isoleucine [extracellular] <=> H+ [cytoplasm] + Isoleucyl-Arginyl-Isoleucine [cytoplasm] | several | - | Slc15a1 or Slc15a2 | -
Transport of IleAsnHis, Extracellular | H+ [extracellular] + Isoleucyl-Asparaginyl-Histidine [extracellular] <=> H+ [cytoplasm] + Isoleucyl-Asparaginyl-Histidine [cytoplasm] | several | - | Slc15a1 or Slc15a2 | -
Transport of IleAsp, Extracellular | H+ [extracellular] + Isolecyl-Aspartate [extracellular] <=> H+ [cytoplasm] + Isolecyl-Aspartate [cytoplasm] | several | - | Slc15a1 or Slc15a2 | -
Transport of IleGlnGlu, Extracellular | H+ [extracellular] + Isolecyl-Glutaminyl-Glutamate [extracellular] <=> H+ [cytoplasm] + Isolecyl-Glutaminyl-Glutamate [cytoplasm] | several | - | Slc15a1 or Slc15a2 | -
Transport of IleGlyArg, Extracellular | H+ [extracellular] + Isolecyl-Glycyl-Arginine [extracellular] <=> H+ [cytoplasm] + Isolecyl-Glycyl-Arginine [cytoplasm] | several | - | Slc15a1 or Slc15a2 | -
Transport of IleProLys, Extracellular | H+ [extracellular] + Isolecyl-Prolyl-Lysine [extracellular] <=> H+ [cytoplasm] + Isolecyl-Prolyl-Lysine [cytoplasm] | several | - | Slc15a1 or Slc15a2 | -
Transport of IleSerArg, Extracellular | H+ [extracellular] + Isolecyl-Seryl-Arginine [extracellular] <=> H+ [cytoplasm] + Isolecyl-Seryl-Arginine [cytoplasm] | several | - | Slc15a1 or Slc15a2 | -
Transport of IleTrptyr, Extracellular | H+ [extracellular] + Isolecyl-Tryptophanyl-Tyrosine [extracellular] <=> H+ [cytoplasm] + Isolecyl-Tryptophanyl-Tyrosine [cytoplasm] | several | - | Slc15a1 or Slc15a2 | -
Transport of LeuAlaArg, Extracellular | H+ [extracellular] + Leucyl-Alanyl-Arginine [extracellular] <=> H+ [cytoplasm] + Leucyl-Alanyl-Arginine [cytoplasm] | several | - | Slc15a1 or Slc15a2 | -
Transport of LeuAsnAsp, Extracellular | H+ [extracellular] + Leucyl-Asparaginyl-Aspartate [extracellular] <=> H+ [cytoplasm] + Leucyl-Asparaginyl-Aspartate [cytoplasm] | several | - | Slc15a1 or Slc15a2 | -
Transport of LeuAspLys, Extracellular | H+ [extracellular] + Leucyl-Aspartyl-Lysine [extracellular] <=> H+ [cytoplasm] + Leucyl-Aspartyl-Lysine [cytoplasm] | several | - | Slc15a1 or Slc15a2 | -
Transport of LeuLeuTrp, Extracellular | H+ [extracellular] + Leucyl-Leucyl-Tryptophan [extracellular] <=> H+ [cytoplasm] + Leucyl-Leucyl-Tryptophan [cytoplasm] | several | - | Slc15a1 or Slc15a2 | -
Transport of LeuPro, Extracellular | H+ [extracellular] + Leucyl-Proline [extracellular] <=> H+ [cytoplasm] + Leucyl-Proline [cytoplasm] | several | - | Slc15a1 or Slc15a2 | -
Transport of LeuProArg, Extracellular | H+ [extracellular] + Leucyl-Prolyl-Arginine [extracellular] <=> H+ [cytoplasm] + Leucyl-Prolyl-Arginine [cytoplasm] | several | - | Slc15a1 or Slc15a2 | -
Transport of LeuSerTrp, Extracellular | H+ [extracellular] + Leucyl-Seryl-Tryptophan [extracellular] <=> H+ [cytoplasm] + Leucyl-Seryl-Tryptophan [cytoplasm] | several | - | Slc15a1 or Slc15a2 | -
Transport of LeuTrp, Extracellular | H+ [extracellular] + Leucyl-Tryptophan [extracellular] <=> H+ [cytoplasm] + Leucyl-Tryptophan [cytoplasm] | several | - | Slc15a1 or Slc15a2 | -
Transport of LeuTrpArg, Extracellular | H+ [extracellular] + Leucyl-Tryptophanyl-Arginine [extracellular] <=> H+ [cytoplasm] + Leucyl-Tryptophanyl-Arginine [cytoplasm] | several | - | Slc15a1 or Slc15a2 | -
Transport of Leutyrtyr, Extracellular | H+ [extracellular] + Leucyl-Tyrosyl-Tyrosine [extracellular] <=> H+ [cytoplasm] + Leucyl-Tyrosyl-Tyrosine [cytoplasm] | several | - | Slc15a1 or Slc15a2 | -
Transport of LeuVal, Extracellular | H+ [extracellular] + Leucyl-Valine [extracellular] <=> H+ [cytoplasm] + Leucyl-Valine [cytoplasm] | several | - | Slc15a1 or Slc15a2 | -
Transport of LysArgLeu, Extracellular | H+ [extracellular] + Lysyl-Arginyl-Leucine [extracellular] <=> H+ [cytoplasm] + Lysyl-Arginyl-Leucine [cytoplasm] | several | - | Slc15a1 or Slc15a2 | -
Transport of LysCysHis, Extracellular | H+ [extracellular] + Lysyl-Cysteinyl-Histidine [extracellular] <=> H+ [cytoplasm] + Lysyl-Cysteinyl-Histidine [cytoplasm] | several | - | Slc15a1 or Slc15a2 | -
Transport of LysGlnPhe, Extracellular | H+ [extracellular] + Lysyl-Glutaminyl-Phenylalanine [extracellular] <=> H+ [cytoplasm] + Lysyl-Glutaminyl-Phenylalanine [cytoplasm] | several | - | Slc15a1 or Slc15a2 | -
Transport of LysGluGlu, Extracellular | H+ [extracellular] + Lysyl-Glutamyl-Glutamate [extracellular] <=> H+ [cytoplasm] + Lysyl-Glutamyl-Glutamate [cytoplasm] | several | - | Slc15a1 or Slc15a2 | -
Transport of LysLysLys, Extracellular | H+ [extracellular] + Lysyl-Lysyl-Lysine [extracellular] <=> H+ [cytoplasm] + Lysyl-Lysyl-Lysine [cytoplasm] | several | - | Slc15a1 or Slc15a2 | -
Transport of LysPheIle, Extracellular | H+ [extracellular] + Lysyl-Phenylalanyl-Isoleucine [extracellular] <=> H+ [cytoplasm] + Lysyl-Phenylalanyl-Isoleucine [cytoplasm] | several | - | Slc15a1 or Slc15a2 | -
Transport of LysTrpArg, Extracellular | H+ [extracellular] + Lysyl-Tryptophanyl-Arginine [extracellular] <=> H+ [cytoplasm] + Lysyl-Tryptophanyl-Arginine [cytoplasm] | several | - | Slc15a1 or Slc15a2 | -
Transport of LystyrIle, Extracellular | H+ [extracellular] + Lysyl-Tyrosyl-Isoleucine [extracellular] <=> H+ [cytoplasm] + Lysyl-Tyrosyl-Isoleucine [cytoplasm] | several | - | Slc15a1 or Slc15a2 | -
Transport of LysValPhe, Extracellular | H+ [extracellular] + Lysyl-Valyl-Phenylalanine [extracellular] <=> H+ [cytoplasm] + Lysyl-Valyl-Phenylalanine [cytoplasm] | several | - | Slc15a1 or Slc15a2 | -
Transport of LysValTrp, Extracellular | H+ [extracellular] + Lysyl-Valyl-Tryptophan [extracellular] <=> H+ [cytoplasm] + Lysyl-Valyl-Tryptophan [cytoplasm] | several | - | Slc15a1 or Slc15a2 | -
Transport of MetArgLeu, Extracellular | H+ [extracellular] + Methionyl-Arginyl-Leucine [extracellular] <=> H+ [cytoplasm] + Methionyl-Arginyl-Leucine [cytoplasm] | several | - | Slc15a1 or Slc15a2 | -
Transport of MetAsntyr, Extracellular | H+ [extracellular] + Methionyl-Asparaginyl-Tyrosine [extracellular] <=> H+ [cytoplasm] + Methionyl-Asparaginyl-Tyrosine [cytoplasm] | several | - | Slc15a1 or Slc15a2 | -
Transport of MetGlntyr, Extracellular | H+ [extracellular] + Methionyl-Glutaminyl-Tyrosine [extracellular] <=> H+ [cytoplasm] + Methionyl-Glutaminyl-Tyrosine [cytoplasm] | several | - | Slc15a1 or Slc15a2 | -
Transport of MetGlyArg, Extracellular | H+ [extracellular] + Methionyl-Glycyl-Arginine [extracellular] <=> H+ [cytoplasm] + Methionyl-Glycyl-Arginine [cytoplasm] | several | - | Slc15a1 or Slc15a2 | -
Transport of MetHisLys, Extracellular | H+ [extracellular] + Methionyl-Histidyl-Lysine [extracellular] <=> H+ [cytoplasm] + Methionyl-Histidyl-Lysine [cytoplasm] | several | - | Slc15a1 or Slc15a2 | -
Transport of MetMetIle, Extracellular | H+ [extracellular] + Methionyl-Methionyl-Isoleucine [extracellular] <=> H+ [cytoplasm] + Methionyl-Methionyl-Isoleucine [cytoplasm] | several | - | Slc15a1 or Slc15a2 | -
Transport of MetPheArg, Extracellular | H+ [extracellular] + Methionyl-Phenylalanyl-Arginine [extracellular] <=> H+ [cytoplasm] + Methionyl-Phenylalanyl-Arginine [cytoplasm] | several | - | Slc15a1 or Slc15a2 | -
Transport of MetTrpPhe, Extracellular | H+ [extracellular] + Methionyl-Tryptophanyl-Phenylalanine [extracellular] <=> H+ [cytoplasm] + Methionyl-Tryptophanyl-Phenylalanine [cytoplasm] | several | - | Slc15a1 or Slc15a2 | -
Transport of PheAsnMet, Extracellular | H+ [extracellular] + Phenylalanyl-Asparaginyl-Methionine [extracellular] <=> H+ [cytoplasm] + Phenylalanyl-Asparaginyl-Methionine [cytoplasm] | several | - | Slc15a1 or Slc15a2 | -
Transport of PheAsp, Extracellular | H+ [extracellular] + Phenylalanyl-Aspartate [extracellular] <=> H+ [cytoplasm] + Phenylalanyl-Aspartate [cytoplasm] | several | - | Slc15a1 or Slc15a2 | -
Transport of PheGlnPhe, Extracellular | H+ [extracellular] + Phenylalanyl-Glutaminyl-Phenylalanine [extracellular] <=> H+ [cytoplasm] + Phenylalanyl-Glutaminyl-Phenylalanine [cytoplasm] | several | - | Slc15a1 or Slc15a2 | -
Transport of PheLeu, Extracellular | H+ [extracellular] + Phenylalanyl-Leucine [extracellular] <=> H+ [cytoplasm] + Phenylalanyl-Leucine [cytoplasm] | several | - | Slc15a1 or Slc15a2 | -
Transport of PheLeuAsp, Extracellular | H+ [extracellular] + Phenylalanyl-Leucyl-Aspartate [extracellular] <=> H+ [cytoplasm] + Phenylalanyl-Leucyl-Aspartate [cytoplasm] | several | - | Slc15a1 or Slc15a2 | -
Transport of PheLeuHis, Extracellular | H+ [extracellular] + Phenylalanyl-Leucyl-Histidine [extracellular] <=> H+ [cytoplasm] + Phenylalanyl-Leucyl-Histidine [cytoplasm] | several | - | Slc15a1 or Slc15a2 | -
Transport of PheLysAla, Extracellular | H+ [extracellular] + Phenylalanyl-Lysyl-Alanine [extracellular] <=> H+ [cytoplasm] + Phenylalanyl-Lysyl-Alanine [cytoplasm] | several | - | Slc15a1 or Slc15a2 | -
Transport of PheLysPro, Extracellular | H+ [extracellular] + Phenylalanyl-Lysyl-Proline [extracellular] <=> H+ [cytoplasm] + Phenylalanyl-Lysyl-Proline [cytoplasm] | several | - | Slc15a1 or Slc15a2 | -
Transport of PhePhe, Extracellular | H+ [extracellular] + Phenylalanyl-Phenylalanine [extracellular] <=> H+ [cytoplasm] + Phenylalanyl-Phenylalanine [cytoplasm] | several | - | Slc15a1 or Slc15a2 | -
Transport of PhePheAsn, Extracellular | H+ [extracellular] + Phenylalanyl-Phenylalaninyl-Asparagine [extracellular] <=> H+ [cytoplasm] + Phenylalanyl-Phenylalaninyl-Asparagine [cytoplasm] | several | - | Slc15a1 or Slc15a2 | -
Transport of PhePheThr, Extracellular | H+ [extracellular] + Phenylalanyl-Phenylalaninyl-Threonine [extracellular] <=> H+ [cytoplasm] + Phenylalanyl-Phenylalaninyl-Threonine [cytoplasm] | several | - | Slc15a1 or Slc15a2 | -
Transport of PheProArg, Extracellular | H+ [extracellular] + Phenylalanyl-Prolyl-Arginine [extracellular] <=> H+ [cytoplasm] + Phenylalanyl-Prolyl-Arginine [cytoplasm] | several | - | Slc15a1 or Slc15a2 | -
Transport of PheSerTrp, Extracellular | H+ [extracellular] + Phenylalanyl-Seryl-Tryptophan [extracellular] <=> H+ [cytoplasm] + Phenylalanyl-Seryl-Tryptophan [cytoplasm] | several | - | Slc15a1 or Slc15a2 | -
Transport of PheThrLys, Extracellular | H+ [extracellular] + Phenylalanyl-Threonyl-Lysine [extracellular] <=> H+ [cytoplasm] + Phenylalanyl-Threonyl-Lysine [cytoplasm] | several | - | Slc15a1 or Slc15a2 | -
Transport of PheTrpLeu, Extracellular | H+ [extracellular] + Phenylalanyl-Tryptophanyl-Leucine [extracellular] <=> H+ [cytoplasm] + Phenylalanyl-Tryptophanyl-Leucine [cytoplasm] | several | - | Slc15a1 or Slc15a2 | -
Transport of Phetyr, Extracellular | H+ [extracellular] + Phenylalanyl-Tyrosine [extracellular] <=> H+ [cytoplasm] + Phenylalanyl-Tyrosine [cytoplasm] | several | - | Slc15a1 or Slc15a2 | -
Transport of PhetyrGln, Extracellular | H+ [extracellular] + Phenylalanyl-Tyrosinyl-Glutamine [extracellular] <=> H+ [cytoplasm] + Phenylalanyl-Tyrosinyl-Glutamine [cytoplasm] | several | - | Slc15a1 or Slc15a2 | -
Transport of PhetyrLys, Extracellular | H+ [extracellular] + Phenylalanyl-Tyrosinyl-Lysine [extracellular] <=> H+ [cytoplasm] + Phenylalanyl-Tyrosinyl-Lysine [cytoplasm] | several | - | Slc15a1 or Slc15a2 | -
Transport of ProArgAsp, Extracellular | H+ [extracellular] + Prolyl-Arginyl-Aspartate [extracellular] <=> H+ [cytoplasm] + Prolyl-Arginyl-Aspartate [cytoplasm] | several | - | Slc15a1 or Slc15a2 | -
Transport of ProArgCys, Extracellular | H+ [extracellular] + Prolyl-Arginyl-Cysteine [extracellular] <=> H+ [cytoplasm] + Prolyl-Arginyl-Cysteine [cytoplasm] | several | - | Slc15a1 or Slc15a2 | -
Transport of ProAsnCys, Extracellular | H+ [extracellular] + Prolyl-Asparaginyl-Cysteine [extracellular] <=> H+ [cytoplasm] + Prolyl-Asparaginyl-Cysteine [cytoplasm] | several | - | Slc15a1 or Slc15a2 | -
Transport of ProCys, Extracellular | H+ [extracellular] + Prolyl-Cysteine [extracellular] <=> H+ [cytoplasm] + Prolyl-Cysteine [cytoplasm] | several | - | Slc15a1 or Slc15a2 | -
Transport of ProGlnPro, Extracellular | H+ [extracellular] + Prolyl-Glutaminyl-Proline [extracellular] <=> H+ [cytoplasm] + Prolyl-Glutaminyl-Proline [cytoplasm] | several | - | Slc15a1 or Slc15a2 | -
Transport of ProGluLys, Extracellular | H+ [extracellular] + Prolyl-Glutamatsyl-Lysine [extracellular] <=> H+ [cytoplasm] + Prolyl-Glutamatsyl-Lysine [cytoplasm] | several | - | Slc15a1 or Slc15a2 | -
Transport of ProHis, Extracellular | H+ [extracellular] + Prolyl-Histidine [extracellular] <=> H+ [cytoplasm] + Prolyl-Histidine [cytoplasm] | several | - | Slc15a1 or Slc15a2 | -
Transport of ProHistyr, Extracellular | H+ [extracellular] + Prolyl-Histidyl-Tyrosine [extracellular] <=> H+ [cytoplasm] + Prolyl-Histidyl-Tyrosine [cytoplasm] | several | - | Slc15a1 or Slc15a2 | -
Transport of ProLeuArg, Extracellular | H+ [extracellular] + Prolyl-Leucyl-Arginine [extracellular] <=> H+ [cytoplasm] + Prolyl-Leucyl-Arginine [cytoplasm] | several | - | Slc15a1 or Slc15a2 | -
Transport of ProLysPro, Extracellular | H+ [extracellular] + Prolyl-Lysyl-Proline [extracellular] <=> H+ [cytoplasm] + Prolyl-Lysyl-Proline [cytoplasm] | several | - | Slc15a1 or Slc15a2 | -
Transport of ProPhe, Extracellular | H+ [extracellular] + Prolyl-Phenylalanine [extracellular] <=> H+ [cytoplasm] + Prolyl-Phenylalanine [cytoplasm] | several | - | Slc15a1 or Slc15a2 | -
Transport of ProProArg, Extracellular | H+ [extracellular] + Prolyl-Prolyl-Arginine [extracellular] <=> H+ [cytoplasm] + Prolyl-Prolyl-Arginine [cytoplasm] | several | - | Slc15a1 or Slc15a2 | -
Transport of ProProPro, Extracellular | H+ [extracellular] + Prolyl-Prolyl-Proline [extracellular] <=> H+ [cytoplasm] + Prolyl-Prolyl-Proline [cytoplasm] | several | - | Slc15a1 or Slc15a2 | -
Transport of ProTrpLys, Extracellular | H+ [extracellular] + Prolyl-Tryptophanyl-Lysine [extracellular] <=> H+ [cytoplasm] + Prolyl-Tryptophanyl-Lysine [cytoplasm] | several | - | Slc15a1 or Slc15a2 | -
Transport of ProTrpThr, Extracellular | H+ [extracellular] + Prolyl-Tryptophanyl-Threonine [extracellular] <=> H+ [cytoplasm] + Prolyl-Tryptophanyl-Threonine [cytoplasm] | several | - | Slc15a1 or Slc15a2 | -
Transport of ProValGln, Extracellular | H+ [extracellular] + Prolyl-Valyl-Glutamine [extracellular] <=> H+ [cytoplasm] + Prolyl-Valyl-Glutamine [cytoplasm] | several | - | Slc15a1 or Slc15a2 | -
Transport of SerArgAla, Extracellular | H+ [extracellular] + Seryl-Arginyl-Alanine [extracellular] <=> H+ [cytoplasm] + Seryl-Arginyl-Alanine [cytoplasm] | several | - | Slc15a1 or Slc15a2 | -
Transport of SerArgTrp, Extracellular | H+ [extracellular] + Seryl-Arginyl-Tryptophan [extracellular] <=> H+ [cytoplasm] + Seryl-Arginyl-Tryptophan [cytoplasm] | several | - | Slc15a1 or Slc15a2 | -
Transport of SerCysArg, Extracellular | H+ [extracellular] + Seryl-Cysteinyl-Arginine [extracellular] <=> H+ [cytoplasm] + Seryl-Cysteinyl-Arginine [cytoplasm] | several | - | Slc15a1 or Slc15a2 | -
Transport of SerGlyGlu, Extracellular | H+ [extracellular] + Seryl-Glycyl-Glutamate [extracellular] <=> H+ [cytoplasm] + Seryl-Glycyl-Glutamate [cytoplasm] | several | - | Slc15a1 or Slc15a2 | -
Transport of SerLysHis, Extracellular | H+ [extracellular] + Seryl-Lysyl-Histidine [extracellular] <=> H+ [cytoplasm] + Seryl-Lysyl-Histidine [cytoplasm] | several | - | Slc15a1 or Slc15a2 | -
Transport of SerPheLys, Extracellular | H+ [extracellular] + Seryl-Phenylalanyl-Lysine [extracellular] <=> H+ [cytoplasm] + Seryl-Phenylalanyl-Lysine [cytoplasm] | several | - | Slc15a1 or Slc15a2 | -
Transport of SerTrpHis, Extracellular | H+ [extracellular] + Seryl-Tryptophanyl-Histidine [extracellular] <=> H+ [cytoplasm] + Seryl-Tryptophanyl-Histidine [cytoplasm] | several | - | Slc15a1 or Slc15a2 | -
Transport of ThrArgtyr, Extracellular | H+ [extracellular] + Threonyl-Arginyl-Tyrosine [extracellular] <=> H+ [cytoplasm] + Threonyl-Arginyl-Tyrosine [cytoplasm] | several | - | Slc15a1 or Slc15a2 | -
Transport of ThrAsntyr, Extracellular | H+ [extracellular] + Threonyl-Asparaginyl-Tyrosine [extracellular] <=> H+ [cytoplasm] + Threonyl-Asparaginyl-Tyrosine [cytoplasm] | several | - | Slc15a1 or Slc15a2 | -
Transport of ThrGlnGlu, Extracellular | H+ [extracellular] + Threonyl-Glutaminyl-Glutamate [extracellular] <=> H+ [cytoplasm] + Threonyl-Glutaminyl-Glutamate [cytoplasm] | several | - | Slc15a1 or Slc15a2 | -
Transport of ThrGlntyr, Extracellular | H+ [extracellular] + Threonyl-Glutaminyl-Tyrosine [extracellular] <=> H+ [cytoplasm] + Threonyl-Glutaminyl-Tyrosine [cytoplasm] | several | - | Slc15a1 or Slc15a2 | -
Transport of ThrHisHis, Extracellular | H+ [extracellular] + Threonyl-Histidinyl-Histidine [extracellular] <=> H+ [cytoplasm] + Threonyl-Histidinyl-Histidine [cytoplasm] | several | - | Slc15a1 or Slc15a2 | -
Transport of ThrIleArg, Extracellular | H+ [extracellular] + Threonyl-Isoleucyl-Arginine [extracellular] <=> H+ [cytoplasm] + Threonyl-Isoleucyl-Arginine [cytoplasm] | several | - | Slc15a1 or Slc15a2 | -
Transport of ThrMetArg, Extracellular | H+ [extracellular] + Threonyl-Methionyl-Arginine [extracellular] <=> H+ [cytoplasm] + Threonyl-Methionyl-Arginine [cytoplasm] | several | - | Slc15a1 or Slc15a2 | -
Transport of ThrPheArg, Extracellular | H+ [extracellular] + Threonyl-Phenylalanyl-Arginine [extracellular] <=> H+ [cytoplasm] + Threonyl-Phenylalanyl-Arginine [cytoplasm] | several | - | Slc15a1 or Slc15a2 | -
Transport of ThrSerArg, Extracellular | H+ [extracellular] + Threonyl-Seryl-Arginine [extracellular] <=> H+ [cytoplasm] + Threonyl-Seryl-Arginine [cytoplasm] | several | - | Slc15a1 or Slc15a2 | -
Transport of ThrThrArg, Extracellular | H+ [extracellular] + Threonyl-Threonyl-Arginine [extracellular] <=> H+ [cytoplasm] + Threonyl-Threonyl-Arginine [cytoplasm] | several | - | Slc15a1 or Slc15a2 | -
Transport of ThrtyrMet, Extracellular | H+ [extracellular] + Threonyl-Tyrosyl-Methionine [extracellular] <=> H+ [cytoplasm] + Threonyl-Tyrosyl-Methionine [cytoplasm] | several | - | Slc15a1 or Slc15a2 | -
Transport of TrpAlaPro, Extracellular | H+ [extracellular] + Tryptophanyl-Alanyl-Proline [extracellular] <=> H+ [cytoplasm] + Tryptophanyl-Alanyl-Proline [cytoplasm] | several | - | Slc15a1 or Slc15a2 | -
Transport of TrpArgAla, Extracellular | H+ [extracellular] + Tryptophanyl-Arginyl-Alanine [extracellular] <=> H+ [cytoplasm] + Tryptophanyl-Arginyl-Alanine [cytoplasm] | several | - | Slc15a1 or Slc15a2 | -
Transport of TrpAspAsp, Extracellular | H+ [extracellular] + Tryptophanyl-Aspartyl-Aspartate [extracellular] <=> H+ [cytoplasm] + Tryptophanyl-Aspartyl-Aspartate [cytoplasm] | several | - | Slc15a1 or Slc15a2 | -
Transport of TrpGlnGln, Extracellular | H+ [extracellular] + Tryptophanyl-Glutaminyl-Glutamine [extracellular] <=> H+ [cytoplasm] + Tryptophanyl-Glutaminyl-Glutamine [cytoplasm] | several | - | Slc15a1 or Slc15a2 | -
Transport of TrpGluGly, Extracellular | H+ [extracellular] + Tryptophanyl-Glutamyl-Glycine [extracellular] <=> H+ [cytoplasm] + Tryptophanyl-Glutamyl-Glycine [cytoplasm] | several | - | Slc15a1 or Slc15a2 | -
Transport of TrpGluLeu, Extracellular | H+ [extracellular] + Tryptophanyl-Glutamyl-Leucine [extracellular] <=> H+ [cytoplasm] + Tryptophanyl-Glutamyl-Leucine [cytoplasm] | several | - | Slc15a1 or Slc15a2 | -
Transport of TrpGluPro, Extracellular | H+ [extracellular] + Tryptophanyl-Glutamyl-Proline [extracellular] <=> H+ [cytoplasm] + Tryptophanyl-Glutamyl-Proline [cytoplasm] | several | - | Slc15a1 or Slc15a2 | -
Transport of TrpGlutyr, Extracellular | H+ [extracellular] + Tryptophanyl-Glutamyl-Tyrosine [extracellular] <=> H+ [cytoplasm] + Tryptophanyl-Glutamyl-Tyrosine [cytoplasm] | several | - | Slc15a1 or Slc15a2 | -
Transport of TrpGlyLeu, Extracellular | H+ [extracellular] + Tryptophanyl-Glycyl-Leucine [extracellular] <=> H+ [cytoplasm] + Tryptophanyl-Glycyl-Leucine [cytoplasm] | several | - | Slc15a1 or Slc15a2 | -
Transport of TrpGlyPhe, Extracellular | H+ [extracellular] + Tryptophanyl-Glycyl-Phenylalanine [extracellular] <=> H+ [cytoplasm] + Tryptophanyl-Glycyl-Phenylalanine [cytoplasm] | several | - | Slc15a1 or Slc15a2 | -
Transport of TrpGlyVal, Extracellular | H+ [extracellular] + Tryptophanyl-Glycyl-Valine [extracellular] <=> H+ [cytoplasm] + Tryptophanyl-Glycyl-Valine [cytoplasm] | several | - | Slc15a1 or Slc15a2 | -
Transport of TrpHisMet, Extracellular | H+ [extracellular] + Tryptophanyl-Histidyl-Methionine [extracellular] <=> H+ [cytoplasm] + Tryptophanyl-Histidyl-Methionine [cytoplasm] | several | - | Slc15a1 or Slc15a2 | -
Transport of TrpIleLys, Extracellular | H+ [extracellular] + Tryptophanyl-Isoleucyl-Lysine [extracellular] <=> H+ [cytoplasm] + Tryptophanyl-Isoleucyl-Lysine [cytoplasm] | several | - | Slc15a1 or Slc15a2 | -
Transport of TrpIleTrp, Extracellular | H+ [extracellular] + Tryptophanyl-Isoleucyl-Tryptophan [extracellular] <=> H+ [cytoplasm] + Tryptophanyl-Isoleucyl-Tryptophan [cytoplasm] | several | - | Slc15a1 or Slc15a2 | -
Transport of TrpLeuVal, Extracellular | H+ [extracellular] + Tryptophanyl-Leucyl-Valine [extracellular] <=> H+ [cytoplasm] + Tryptophanyl-Leucyl-Valine [cytoplasm] | several | - | Slc15a1 or Slc15a2 | -
Transport of TrpLys, Extracellular | H+ [extracellular] + Tryptophanyl-Lysine [extracellular] <=> H+ [cytoplasm] + Tryptophanyl-Lysine [cytoplasm] | several | - | Slc15a1 or Slc15a2 | -
Transport of TrpMetArg, Extracellular | H+ [extracellular] + Tryptophanyl-Methionyl-Arginine [extracellular] <=> H+ [cytoplasm] + Tryptophanyl-Methionyl-Arginine [cytoplasm] | several | - | Slc15a1 or Slc15a2 | -
Transport of TrpMetVal, Extracellular | H+ [extracellular] + Tryptophanyl-Methionyl-Valine [extracellular] <=> H+ [cytoplasm] + Tryptophanyl-Methionyl-Valine [cytoplasm] | several | - | Slc15a1 or Slc15a2 | -
Transport of TrpPhe, Extracellular | H+ [extracellular] + Tryptophanyl-Phenylalanine [extracellular] <=> H+ [cytoplasm] + Tryptophanyl-Phenylalanine [cytoplasm] | several | - | Slc15a1 or Slc15a2 | -
Transport of TrpProGly, Extracellular | H+ [extracellular] + Tryptophanyl-Prolyl-Glycine [extracellular] <=> H+ [cytoplasm] + Tryptophanyl-Prolyl-Glycine [cytoplasm] | several | - | Slc15a1 or Slc15a2 | -
Transport of TrpProLeu, Extracellular | H+ [extracellular] + Tryptophanyl-Prolyl-Leucine [extracellular] <=> H+ [cytoplasm] + Tryptophanyl-Prolyl-Leucine [cytoplasm] | several | - | Slc15a1 or Slc15a2 | -
Transport of TrpProVal, Extracellular | H+ [extracellular] + Tryptophanyl-Prolyl-Valine [extracellular] <=> H+ [cytoplasm] + Tryptophanyl-Prolyl-Valine [cytoplasm] | several | - | Slc15a1 or Slc15a2 | -